Redox Metabolism in an organism or community that the file does not name
Subsystem of 790_or_mb1_mdr_rdr_dp_mb2_lib_bz_fix (JorgeAEP/JorgeEspejel_MasterThesis), a genome-scale metabolic model of an organism or community that the file does not name. It holds 5 reactions and 7 genes.
The model file names no subsystems; reactions are grouped by the subsystem or pathway that their identifiers have in BiGG, VMH, KEGG or MetaCyc, so a group may be only a fragment of its pathway.

1. Nitronate Monooxygenase (NMO)
   Ethanolamine + Reduced FMN + O2 => Acetaldehyde + FMN + Nitrite + 6 H+  (cytosol)
   Genes: COMOFD_02778 or COMOFD_03503 or COMOFD_04961

2. Peroxidase (multiple substrates) (PRDX), EC 1.11.1.21, 1.11.1.6, 1.11.1.7
   Hydrogen peroxide + Methanol => Formaldehyde + 2 H2O  (cytosol)
   Genes: COMOFD_03470

3. Aldehyde dehydrogenase  formaldehyde  NAD (ALDD1), EC 1.2.1.46
   Formaldehyde + H2O + NAD+ => Formate + 2 H+ + NADH  (cytosol)
   Genes: COMOFD_02286 or COMOFD_05063

4. CMCBTFL
   Carboxymycobactin T (R=8 carbon, final carbon is carboxyl group) [cytosol] + Iron (Fe3+) [extracellular space] => Iron(III) chelated carboxymycobactin T (R=8 carbon, final carbon is carboxyl group) [cytosol]
   Genes: COMOFD_03471

5. CMCBTFU
   Iron(III) chelated carboxymycobactin T (R=8 carbon, final carbon is carboxyl group) => Iron (Fe3+) + Carboxymycobactin T (R=8 carbon, final carbon is carboxyl group)  (cytosol)
   Genes: COMOFD_03471